Cysteine Metabolism in Escherichia coli str. K-12 substr. MG1655
Subsystem of eco_can_v2 (matthewmoore1/Limonene-Project), a genome-scale metabolic model of Escherichia coli str. K-12 substr. MG1655. It holds 12 reactions and 23 genes.
The model file names no subsystems; reactions are grouped by the subsystem or pathway that their identifiers have in BiGG, VMH, KEGG or MetaCyc, so a group may be only a fragment of its pathway.

reaction | equation | compartment | EC | gene rule | PMID
AMPTASECG: alanyl aminopeptidase (cys-gly) | Cys-Gly + H2O -> L-Cysteine + Glycine | cytoplasm | 3.4.11.1, 3.4.11.2, 3.4.11.23 | pepD [b0237] or pepN [b0932] or pepA [b4260] or pepB [b2523] | -
CYSDS: Cysteine Desulfhydrase | L-Cysteine + H2O -> Hydrogen sulfide + Ammonium + Pyruvate | cytoplasm | 4.4.1.1, 4.4.1.28, 4.4.1.8 | tnaA [b3708] or metC [b3008] | -
CYSS: cysteine synthase | O-Acetyl-L-serine + Hydrogen sulfide -> Acetate + L-Cysteine + H+ | cytoplasm | 2.5.1.47, 2.5.1.65 | cysK [b2414] or cysM [b2421] | -
CYSDDS: D-cysteine desulfhydrase | D-Cysteine + H2O -> Hydrogen sulfide + Ammonium + Pyruvate | cytoplasm | 4.4.1.15 | dcyD [b1919] | -
CYSSADS: L-cysteine sulfinic acid desulfurase | 3-Sulfino-L-alanine + 2 H+ -> L-Alanine + sulfur dioxide | cytoplasm | 4.1.1.12, 4.4.1.1 | csdA [b2810] | -
MCPST: 3-mercaptopyruvate sulfurtransferase | Hydrogen cyanide + Mercaptopyruvate -> H+ + Pyruvate + Thiocyanate | cytoplasm | 2.8.1.2 | sseA [b2521] | -
SADT2: Sulfate adenyltransferase | ATP + GTP + H2O + Sulfate -> Adenosine 5'-phosphosulfate + GDP + Phosphate + Diphosphate | cytoplasm | 2.7.7.4 | cysN [b2751] and cysD [b2752] | -
ADSK: adenylyl-sulfate kinase | Adenosine 5'-phosphosulfate + ATP -> ADP + H+ + 3'-Phosphoadenylyl sulfate | cytoplasm | 2.7.1.25 | cysC [b2750] | -
PAPSR: phosphoadenylyl-sulfate reductase (thioredoxin) | 3'-Phosphoadenylyl sulfate + Reduced thioredoxin -> 2 H+ + Adenosine 3',5'-bisphosphate + Sulfite + Oxidized thioredoxin | cytoplasm | 1.8.4.8 | (cysH [b2762] and trxC [b2582]) or (cysH [b2762] and trxA [b3781]) | -
BPNT: 3',5'-bisphosphate nucleotidase | H2O + Adenosine 3',5'-bisphosphate -> AMP + Phosphate | cytoplasm | 3.1.3.7, 3.1.3.97 | cysQ [b4214] | -
PAPSR2: phosphoadenylyl-sulfate reductase (glutaredoxin) | glutaredoxin (reduced) + 3'-Phosphoadenylyl sulfate -> glutaredoxin (oxidized) + 2 H+ + Adenosine 3',5'-bisphosphate + Sulfite | cytoplasm | 1.8.4.8 | (cysH [b2762] and grxA [b0849]) or (cysH [b2762] and grxB [b1064]) or (cysH [b2762] and grxD [b1654]) or (cysH [b2762] and grxC [b3610]) | -
SERAT: serine O-acetyltransferase | Acetyl-CoA + L-Serine <-> O-Acetyl-L-serine + Coenzyme A | cytoplasm | 2.3.1.30 | cysE [b3607] | -